# Biosynthesis of cofactors - Bathycoccus prasinos (part 1 of 2)
KEGG pathway bpg01240
Organism: Bathycoccus prasinos (Eukaryotes > Plants > Green algae > Mamiellophyceae)
The steps and any description are KEGG's general ones. This genome's genes are matched to them by orthology.
Class: Pathway map

Heme biosynthesis, plants and bacteria, glutamate => heme (module M00121, complete in this genome)
1. L-Glutamate => L-Glutamyl-tRNA(Glu). tRNA(Glu) + L-Glutamate + ATP <=> L-Glutamyl-tRNA(Glu) + Diphosphate + AMP (R05578, EC 6.1.1.17). Catalysed by glutamyl-tRNA synthetase: Bathy01g03590, Bathy05g03640.
2. L-Glutamyl-tRNA(Glu) => (S)-4-Amino-5-oxopentanoate. L-Glutamyl-tRNA(Glu) + NADPH + H+ <=> (S)-4-Amino-5-oxopentanoate + tRNA(Glu) + NADP+ (R04109, EC 1.2.1.70). Catalysed by glutamyl-tRNA reductase: Bathy13g02850.
3. (S)-4-Amino-5-oxopentanoate => 5-Aminolevulinate. 5-Aminolevulinate <=> (S)-4-Amino-5-oxopentanoate (R02272, EC 5.4.3.8). Catalysed by glutamate-1-semialdehyde 2,1-aminomutase: Bathy15g00080.
4. 5-Aminolevulinate => Porphobilinogen. 2 5-Aminolevulinate <=> Porphobilinogen + 2 H2O (R00036, EC 4.2.1.24). Catalysed by porphobilinogen synthase: Bathy01g02350.
5. Porphobilinogen => Hydroxymethylbilane. 4 Porphobilinogen + H2O <=> Hydroxymethylbilane + 4 Ammonia (R00084, EC 2.5.1.61). Catalysed by hydroxymethylbilane synthase: Bathy14g01900.
6. Hydroxymethylbilane => Uroporphyrinogen III. Hydroxymethylbilane <=> Uroporphyrinogen III + H2O (R03165, EC 4.2.1.75). Catalysed by uroporphyrinogen-III synthase: Bathy07g03780.
7. Uroporphyrinogen III => Coproporphyrinogen III. Uroporphyrinogen III <=> Coproporphyrinogen III + 4 CO2 (R03197, EC 4.1.1.37). Catalysed by uroporphyrinogen decarboxylase: Bathy03g01110, Bathy06g01930, Bathy07g02300.
8. Coproporphyrinogen III => Protoporphyrinogen IX. Coproporphyrinogen III + Oxygen <=> Protoporphyrinogen IX + 2 CO2 + 2 H2O (R03220, EC 1.3.3.3). Catalysed by coproporphyrinogen III oxidase: Bathy09g00170, Bathy09g03310.
9. Protoporphyrinogen IX => Protoporphyrin. Protoporphyrinogen IX + 3 Oxygen <=> Protoporphyrin + 3 Hydrogen peroxide (R03222, EC 1.3.3.4). Catalysed by protoporphyrinogen/coproporphyrinogen III oxidase: Bathy05g03760.
10. Protoporphyrin => Heme. Protoporphyrin + Fe2+ <=> Heme + 2 H+ (R00310, EC 4.98.1.1). Catalysed by protoporphyrin/coproporphyrin ferrochelatase: Bathy13g01310.

Tocopherol/tocotorienol biosynthesis, homogentisate + phytyl/geranylgeranyl-PP => tocopherol/tocotorienol (module M00112, complete in this genome)
1. Phytyl diphosphate + Homogentisate => 2-Methyl-6-phytylquinol. Phytyl diphosphate + Homogentisate <=> 2-Methyl-6-phytylquinol + Diphosphate + CO2 (R07500, EC 2.5.1.115). Catalysed by homogentisate phytyltransferase / homogentisate geranylgeranyltransferase: Bathy14g02200.
2. 2-Methyl-6-phytylquinol => 2,3-Dimethyl-5-phytylquinol. 2-Methyl-6-phytylquinol + S-Adenosyl-L-methionine <=> 2,3-Dimethyl-5-phytylquinol + S-Adenosyl-L-homocysteine (R07501, EC 2.1.1.295). Catalysed by MPBQ/MSBQ methyltransferase: Bathy08g00510, Bathy17g02220.
3. 2,3-Dimethyl-5-phytylquinol <=> gamma-Tocopherol (R07502, EC 5.5.1.24). Catalysed by tocopherol cyclase: Bathy01g01730.
4. gamma-Tocopherol => alpha-Tocopherol. S-Adenosyl-L-methionine + gamma-Tocopherol <=> S-Adenosyl-L-homocysteine + alpha-Tocopherol (R07236, EC 2.1.1.95). Catalysed by tocopherol O-methyltransferase: Bathy07g04690.
5. From the product of step 1: 2-Methyl-6-phytylquinol <=> delta-Tocopherol (R07503, EC 5.5.1.24). Catalysed by tocopherol cyclase: Bathy01g01730.
6. delta-Tocopherol => beta-Tocopherol. delta-Tocopherol + S-Adenosyl-L-methionine <=> beta-Tocopherol + S-Adenosyl-L-homocysteine (R07504, EC 2.1.1.95). Catalysed by tocopherol O-methyltransferase: Bathy07g04690.
7. From the substrate of step 1: Geranylgeranyl diphosphate + Homogentisate => 6-Geranylgeranyl-2-methylbenzene-1,4-diol. Geranylgeranyl diphosphate + Homogentisate <=> Diphosphate + 6-Geranylgeranyl-2-methylbenzene-1,4-diol + CO2 (R10708, EC 2.5.1.116). Catalysed by homogentisate phytyltransferase / homogentisate geranylgeranyltransferase: Bathy14g02200.
8. 6-Geranylgeranyl-2-methylbenzene-1,4-diol => 6-Geranylgeranyl-2,3-dimethylbenzene-1,4-diol. S-Adenosyl-L-methionine + 6-Geranylgeranyl-2-methylbenzene-1,4-diol <=> S-Adenosyl-L-homocysteine + 6-Geranylgeranyl-2,3-dimethylbenzene-1,4-diol (R10710, EC 2.1.1.295). Catalysed by MPBQ/MSBQ methyltransferase: Bathy08g00510, Bathy17g02220.
9. 6-Geranylgeranyl-2,3-dimethylbenzene-1,4-diol => gamma-Tocotrienol. gamma-Tocotrienol <=> 6-Geranylgeranyl-2,3-dimethylbenzene-1,4-diol (R10624, EC 5.5.1.24). Catalysed by tocopherol cyclase: Bathy01g01730.
10. gamma-Tocotrienol => alpha-Tocotrienol. S-Adenosyl-L-methionine + gamma-Tocotrienol <=> S-Adenosyl-L-homocysteine + alpha-Tocotrienol (R10491, EC 2.1.1.95). Catalysed by tocopherol O-methyltransferase: Bathy07g04690.
11. From the product of step 7: 6-Geranylgeranyl-2-methylbenzene-1,4-diol => delta-Tocotrienol. delta-Tocotrienol <=> 6-Geranylgeranyl-2-methylbenzene-1,4-diol (R10623, EC 5.5.1.24). Catalysed by tocopherol cyclase: Bathy01g01730.
12. delta-Tocotrienol => beta-Tocotrienol. S-Adenosyl-L-methionine + delta-Tocotrienol <=> S-Adenosyl-L-homocysteine + beta-Tocotrienol (R10492, EC 2.1.1.95). Catalysed by tocopherol O-methyltransferase: Bathy07g04690.

Pyrimidine ribonucleotide biosynthesis, UMP => UDP/UTP,CDP/CTP (module M00052, complete in this genome)
1. UMP <=> UDP. ATP + UMP <=> ADP + UDP (R00158, EC 2.7.4.14, 2.7.4.22). Catalysed by uridylate kinase: Bathy16g01320; UMP-CMP kinase: Bathy15g01080.
2. UDP <=> UTP. ATP + UDP <=> ADP + UTP (R00156, EC 2.7.4.6). Catalysed by nucleoside-diphosphate kinase: Bathy12g03760, Bathy13g00160.
3. UTP => CTP. ATP + UTP + Ammonia <=> ADP + Orthophosphate + CTP (R00571, EC 6.3.4.2). Catalysed by CTP synthase: Bathy01g04360. Alternatively: ATP + UTP + L-Glutamine + H2O <=> ADP + Orthophosphate + CTP + L-Glutamate (R00573, EC 6.3.4.2). Catalysed by CTP synthase: Bathy01g04360.
4. CTP <=> CDP. ATP + CDP <=> ADP + CTP (R00570, EC 2.7.4.6). Catalysed by nucleoside-diphosphate kinase: Bathy12g03760, Bathy13g00160.

Biotin biosynthesis, pimeloyl-ACP/CoA => biotin (module M00123, complete in this genome)
1. Pimeloyl-[acyl-carrier protein] => 8-Amino-7-oxononanoate. Pimeloyl-[acyl-carrier protein] + L-Alanine <=> 8-Amino-7-oxononanoate + Acyl-carrier protein + CO2 (R10124, EC 2.3.1.47). Catalysed by 8-amino-7-oxononanoate synthase: Bathy11g00060.
2. New starting compound: Pimeloyl-CoA => 8-Amino-7-oxononanoate. Pimeloyl-CoA + L-Alanine <=> 8-Amino-7-oxononanoate + CoA + CO2 (R03210, EC 2.3.1.47). Catalysed by 8-amino-7-oxononanoate synthase: Bathy11g00060.
3. 8-Amino-7-oxononanoate => 7,8-Diaminononanoate. S-Adenosyl-L-methionine + 8-Amino-7-oxononanoate <=> S-Adenosyl-4-methylthio-2-oxobutanoate + 7,8-Diaminononanoate (R03231, EC 2.6.1.62). Catalysed by bifunctional dethiobiotin synthetase / spermidine---8-amino-7-oxononanoate transaminase: DTB (Bathy17g01920).
4. 7,8-Diaminononanoate => Dethiobiotin. ATP + 7,8-Diaminononanoate + CO2 <=> ADP + Orthophosphate + Dethiobiotin (R03182, EC 6.3.3.3). Catalysed by bifunctional dethiobiotin synthetase / spermidine---8-amino-7-oxononanoate transaminase: DTB.
5. Dethiobiotin => Biotin. Dethiobiotin + Sulfur donor + 2 S-Adenosyl-L-methionine + 2 e- + 2 H+ <=> Biotin + 2 L-Methionine + 2 5'-Deoxyadenosine (R01078, EC 2.8.1.6). Catalysed by biotin synthase: biotin (Bathy11g00270).

C1-unit interconversion, prokaryotes (module M00140, complete in this genome)
1. Tetrahydrofolate => 5,10-Methylenetetrahydrofolate. 5,10-Methylenetetrahydrofolate + Glycine + H2O <=> Tetrahydrofolate + L-Serine (R00945, EC 2.1.2.1). Catalysed by glycine hydroxymethyltransferase: Bathy06g02150, Bathy12g00140, Bathy12g01640.
2. 5,10-Methylenetetrahydrofolate <=> 5,10-Methenyltetrahydrofolate. 5,10-Methylenetetrahydrofolate + NADP+ <=> 5,10-Methenyltetrahydrofolate + NADPH (R01220, EC 1.5.1.5). Catalysed by methylenetetrahydrofolate dehydrogenase (NADP+) / methenyltetrahydrofolate cyclohydrolase: Bathy02g01820, Bathy02g04180.
3. 5,10-Methenyltetrahydrofolate <=> 10-Formyltetrahydrofolate. 5,10-Methenyltetrahydrofolate + H2O <=> 10-Formyltetrahydrofolate + H+ (R01655, EC 3.5.4.9). Catalysed by methylenetetrahydrofolate dehydrogenase (NADP+) / methenyltetrahydrofolate cyclohydrolase: Bathy02g01820, Bathy02g04180.
4. 10-Formyltetrahydrofolate => Tetrahydrofolate. Tetrahydrofolate + Formate + ATP <=> ADP + Orthophosphate + 10-Formyltetrahydrofolate (R00943, EC 6.3.4.3). Catalysed by formate--tetrahydrofolate ligase: Bathy09g01110.

Glutathione biosynthesis, glutamate => glutathione (module M00118, complete in this genome)
1. L-Glutamate => gamma-L-Glutamyl-L-cysteine. ATP + L-Glutamate + L-Cysteine <=> ADP + Orthophosphate + gamma-L-Glutamyl-L-cysteine (R00894, EC 6.3.2.2). Catalysed by glutamate---cysteine ligase: Bathy05g04460.
2. gamma-L-Glutamyl-L-cysteine => Glutathione. ATP + gamma-L-Glutamyl-L-cysteine + Glycine <=> ADP + Orthophosphate + Glutathione (R00497, EC 6.3.2.3). Catalysed by glutathione synthase: Bathy05g01470.

Lipoic acid biosynthesis, plants and bacteria, octanoyl-ACP => dihydrolipoyl-E2/H (module M00881, complete in this genome)
1. Octanoyl-[acp] => [Lipoyl-carrier protein E2]-N6-octanoyl-L-lysine. Reaction R12427. No gene is listed for this step.
2. [Lipoyl-carrier protein E2]-N6-octanoyl-L-lysine => Enzyme N6-(dihydrolipoyl)lysine. [Lipoyl-carrier protein E2]-N6-octanoyl-L-lysine + [Fe-S] cluster scaffold protein carrying a [4Fe-4S]2+ cluster + 2 S-Adenosyl-L-methionine + 2 Reduced [2Fe-2S] ferredoxin + 8 H+ <=> Enzyme N6-(dihydrolipoyl)lysine + [Fe-S] cluster scaffold protein + 2 Hydrogen sulfide + 4 Fe2+ + 2 L-Methionine + 2 5'-Deoxyadenosine + 2 Oxidized [2Fe-2S] ferredoxin (R12423, EC 2.8.1.8). Catalysed by lipoyl synthase: Bathy05g03950, Bathy06g05110.
3. From the substrate of step 1: Octanoyl-[acp] => [Glycine cleavage system H]-N6-octanoyl-L-lysine. Reaction R12428. No gene is listed for this step.
4. [Glycine cleavage system H]-N6-octanoyl-L-lysine => Dihydrolipoylprotein. [Glycine cleavage system H]-N6-octanoyl-L-lysine + [Fe-S] cluster scaffold protein carrying a [4Fe-4S]2+ cluster + 2 S-Adenosyl-L-methionine + 2 Reduced [2Fe-2S] ferredoxin + 8 H+ <=> Dihydrolipoylprotein + [Fe-S] cluster scaffold protein + 2 Hydrogen sulfide + 4 Fe2+ + 2 L-Methionine + 2 5'-Deoxyadenosine + 2 Oxidized [2Fe-2S] ferredoxin (R12424, EC 2.8.1.8). Catalysed by lipoyl synthase: Bathy05g03950, Bathy06g05110.

Phylloquinone biosynthesis, chorismate (+ phytyl-PP) => phylloquinol (module M00932, partly present)
1. Chorismate <=> Isochorismate (R01717, EC 5.4.4.2). Catalysed by isochorismate synthase / 2-succinyl-5-enolpyruvyl-6-hydroxy-3-cyclohexene-1-carboxylate synthase / 2-succinyl-6-hydroxy-2,4-cyclohexadiene-1-carboxylate synthase / o-succinylbenzoate synthase: Bathy12g00280.
2. Isochorismate => 2-Succinyl-5-enolpyruvyl-6-hydroxy-3-cyclohexene-1-carboxylate. Isochorismate + 2-Oxoglutarate <=> 2-Succinyl-5-enolpyruvyl-6-hydroxy-3-cyclohexene-1-carboxylate + CO2 (R08165, EC 2.2.1.9). Catalysed by isochorismate synthase / 2-succinyl-5-enolpyruvyl-6-hydroxy-3-cyclohexene-1-carboxylate synthase / 2-succinyl-6-hydroxy-2,4-cyclohexadiene-1-carboxylate synthase / o-succinylbenzoate synthase: Bathy12g00280.
3. 2-Succinyl-5-enolpyruvyl-6-hydroxy-3-cyclohexene-1-carboxylate => (1R,6R)-6-Hydroxy-2-succinylcyclohexa-2,4-diene-1-carboxylate. 2-Succinyl-5-enolpyruvyl-6-hydroxy-3-cyclohexene-1-carboxylate <=> (1R,6R)-6-Hydroxy-2-succinylcyclohexa-2,4-diene-1-carboxylate + Pyruvate (R08166, EC 4.2.99.20). Catalysed by isochorismate synthase / 2-succinyl-5-enolpyruvyl-6-hydroxy-3-cyclohexene-1-carboxylate synthase / 2-succinyl-6-hydroxy-2,4-cyclohexadiene-1-carboxylate synthase / o-succinylbenzoate synthase: Bathy12g00280.
4. (1R,6R)-6-Hydroxy-2-succinylcyclohexa-2,4-diene-1-carboxylate => 2-Succinylbenzoate. 2-Succinylbenzoate + H2O <=> (1R,6R)-6-Hydroxy-2-succinylcyclohexa-2,4-diene-1-carboxylate (R04031, EC 4.2.1.113). Catalysed by isochorismate synthase / 2-succinyl-5-enolpyruvyl-6-hydroxy-3-cyclohexene-1-carboxylate synthase / 2-succinyl-6-hydroxy-2,4-cyclohexadiene-1-carboxylate synthase / o-succinylbenzoate synthase: Bathy12g00280.
5. 2-Succinylbenzoate => 2-Succinylbenzoyl-CoA. ATP + 2-Succinylbenzoate + CoA <=> AMP + Diphosphate + 2-Succinylbenzoyl-CoA (R04030, EC 6.2.1.26). Catalysed by o-succinylbenzoate---CoA ligase: Bathy15g02200.
6. 2-Succinylbenzoyl-CoA => 1,4-Dihydroxy-2-naphthoyl-CoA. 2-Succinylbenzoyl-CoA <=> 1,4-Dihydroxy-2-naphthoyl-CoA + H2O (R07263, EC 4.1.3.36). Catalysed by naphthoate synthase: Bathy15g02530.
7. 1,4-Dihydroxy-2-naphthoyl-CoA => 1,4-Dihydroxy-2-naphthoate. Reaction R07262. No gene is listed for this step.
8. 1,4-Dihydroxy-2-naphthoate => 2-Carboxy-1,4-naphthoquinone. Reaction R12254. No gene is listed for this step.
9. 2-Carboxy-1,4-naphthoquinone + Phytyl diphosphate => 2-Phytyl-1,4-naphthoquinone. Phytyl diphosphate + 2-Carboxy-1,4-naphthoquinone <=> 2-Phytyl-1,4-naphthoquinone + Diphosphate + CO2 (R12255, EC 2.5.1.130). Catalysed by 2-carboxy-1,4-naphthoquinone phytyltransferase: Bathy12g01570.
10. 2-Phytyl-1,4-naphthoquinone => Demethylphylloquinol. 2-Phytyl-1,4-naphthoquinone + NADPH + H+ <=> Demethylphylloquinol + NADP+ (R11061, EC 1.6.5.12). Catalysed by demethylphylloquinone reductase: Bathy08g03260.
11. Demethylphylloquinol => Phylloquinol. Demethylphylloquinol + S-Adenosyl-L-methionine <=> Phylloquinol + S-Adenosyl-L-homocysteine (R04994, EC 2.1.1.329). Catalysed by demethylphylloquinol methyltransferase: Bathy17g02190.

Riboflavin biosynthesis, plants and bacteria, GTP => riboflavin/FMN/FAD (module M00125, partly present)
1. GTP => 2,5-Diamino-6-(5-phospho-D-ribosylamino)pyrimidin-4(3H)-one. GTP + 4 H2O <=> Formate + 2,5-Diamino-6-(5-phospho-D-ribosylamino)pyrimidin-4(3H)-one + 2 Orthophosphate (R00425, EC 3.5.4.25). Catalysed by 3,4-dihydroxy 2-butanone 4-phosphate synthase / GTP cyclohydrolase II: Bathy08g02090.
2. 2,5-Diamino-6-(5-phospho-D-ribosylamino)pyrimidin-4(3H)-one => 5-Amino-6-(5'-phosphoribosylamino)uracil. 2,5-Diamino-6-(5-phospho-D-ribosylamino)pyrimidin-4(3H)-one + H2O <=> 5-Amino-6-(5'-phosphoribosylamino)uracil + Ammonia (R03459, EC 3.5.4.26). Catalysed by diaminohydroxyphosphoribosylaminopyrimidine deaminase / 5-amino-6-(5-phosphoribosylamino)uracil reductase: Bathy02g03150.
3. 5-Amino-6-(5'-phosphoribosylamino)uracil => 5-Amino-6-(5'-phospho-D-ribitylamino)uracil. 5-Amino-6-(5'-phospho-D-ribitylamino)uracil + NADP+ <=> 5-Amino-6-(5'-phosphoribosylamino)uracil + NADPH + H+ (R03458, EC 1.1.1.193). Catalysed by diaminohydroxyphosphoribosylaminopyrimidine deaminase / 5-amino-6-(5-phosphoribosylamino)uracil reductase: Bathy02g03150.
4. 5-Amino-6-(5'-phospho-D-ribitylamino)uracil => 5-Amino-6-(1-D-ribitylamino)uracil. 5-Amino-6-(5'-phospho-D-ribitylamino)uracil + H2O <=> 5-Amino-6-(1-D-ribitylamino)uracil + Orthophosphate (R07280, EC 3.1.3.104). Catalysed by 5-amino-6-(5-phospho-D-ribitylamino)uracil phosphatase: Bathy14g01260.
5. New starting compound: D-Ribulose 5-phosphate => L-3,4-Dihydroxybutan-2-one 4-phosphate. D-Ribulose 5-phosphate <=> L-3,4-Dihydroxybutan-2-one 4-phosphate + Formate (R07281, EC 4.1.99.12). Catalysed by 3,4-dihydroxy 2-butanone 4-phosphate synthase / GTP cyclohydrolase II: Bathy08g02090.
6. 5-Amino-6-(1-D-ribitylamino)uracil + L-3,4-Dihydroxybutan-2-one 4-phosphate => 6,7-Dimethyl-8-(D-ribityl)lumazine. Reaction R04457. No gene is listed for this step.
7. 6,7-Dimethyl-8-(D-ribityl)lumazine => Riboflavin. 2 6,7-Dimethyl-8-(D-ribityl)lumazine <=> Riboflavin + 5-Amino-6-(1-D-ribitylamino)uracil (R00066, EC 2.5.1.9). Catalysed by riboflavin synthase: Bathy04g04160.
8. Riboflavin => FMN. ATP + Riboflavin <=> ADP + FMN (R00549, EC 2.7.1.26). Catalysed by riboflavin kinase / FMN hydrolase: Bathy15g01960.
9. FMN => FAD. ATP + FMN <=> Diphosphate + FAD (R00161, EC 2.7.7.2). Catalysed by FAD synthetase: Bathy01g04830.

Pimeloyl-ACP biosynthesis, BioC-BioH pathway, malonyl-ACP => pimeloyl-ACP (module M00572, partly present)
1. Malonyl-[acyl-carrier protein] => Malonyl-[acp] methyl ester. Reaction R09543. No gene is listed for this step.
2. Malonyl-[acp] methyl ester => 3-Ketoglutaryl-[acp] methyl ester. Malonyl-[acp] methyl ester + Malonyl-[acyl-carrier protein] <=> 3-Ketoglutaryl-[acp] methyl ester + CO2 + Acyl-carrier protein (R10115, EC 2.3.1.179). Catalysed by 3-oxoacyl-[acyl-carrier-protein] synthase II: Bathy02g00020, Bathy02g01440, Bathy14g02260.
3. 3-Ketoglutaryl-[acp] methyl ester => 3-Hydroxyglutaryl-[acp] methyl ester. 3-Ketoglutaryl-[acp] methyl ester + NADPH + H+ <=> 3-Hydroxyglutaryl-[acp] methyl ester + NADP+ (R10116, EC 1.1.1.100). Catalysed by 3-oxoacyl-[acyl-carrier protein] reductase: Bathy01g02150.
4. 3-Hydroxyglutaryl-[acp] methyl ester => Enoylglutaryl-[acp] methyl ester. 3-Hydroxyglutaryl-[acp] methyl ester <=> Enoylglutaryl-[acp] methyl ester + H2O (R10117, EC 4.2.1.59). Catalysed by 3-hydroxyacyl-[acyl-carrier-protein] dehydratase: Bathy09g04270.
5. Enoylglutaryl-[acp] methyl ester => Glutaryl-[acp] methyl ester. Enoylglutaryl-[acp] methyl ester + NADPH + H+ <=> Glutaryl-[acp] methyl ester + NADP+ (R10118, EC 1.3.1.10). Catalysed by enoyl-[acyl-carrier protein] reductase I: Bathy04g03720.
6. Glutaryl-[acp] methyl ester => 3-Ketopimeloyl-[acp] methyl ester. Glutaryl-[acp] methyl ester + Malonyl-[acyl-carrier protein] <=> 3-Ketopimeloyl-[acp] methyl ester + CO2 + Acyl-carrier protein (R10119, EC 2.3.1.179). Catalysed by 3-oxoacyl-[acyl-carrier-protein] synthase II: Bathy02g00020, Bathy02g01440, Bathy14g02260.
7. 3-Ketopimeloyl-[acp] methyl ester => 3-Hydroxypimeloyl-[acp] methyl ester. 3-Ketopimeloyl-[acp] methyl ester + NADPH + H+ <=> 3-Hydroxypimeloyl-[acp] methyl ester + NADP+ (R10120, EC 1.1.1.100). Catalysed by 3-oxoacyl-[acyl-carrier protein] reductase: Bathy01g02150.
8. 3-Hydroxypimeloyl-[acp] methyl ester => Enoylpimeloyl-[acp] methyl ester. 3-Hydroxypimeloyl-[acp] methyl ester <=> Enoylpimeloyl-[acp] methyl ester + H2O (R10121, EC 4.2.1.59). Catalysed by 3-hydroxyacyl-[acyl-carrier-protein] dehydratase: Bathy09g04270.
9. Enoylpimeloyl-[acp] methyl ester => Pimeloyl-[acyl-carrier protein] methyl ester. Enoylpimeloyl-[acp] methyl ester + NADPH + H+ <=> Pimeloyl-[acyl-carrier protein] methyl ester + NADP+ (R10122, EC 1.3.1.10). Catalysed by enoyl-[acyl-carrier protein] reductase I: Bathy04g03720.
10. Pimeloyl-[acyl-carrier protein] methyl ester => Pimeloyl-[acyl-carrier protein]. Reaction R09725. No gene is listed for this step.

Heme biosynthesis, bacteria, glutamyl-tRNA => coproporphyrin III => heme (module M00926, partly present)
1. L-Glutamyl-tRNA(Glu) => (S)-4-Amino-5-oxopentanoate. Reaction R04109 (Bathy13g02850), as in step 2 of module M00121.
2. (S)-4-Amino-5-oxopentanoate => 5-Aminolevulinate. Reaction R02272 (Bathy15g00080), as in step 3 of module M00121.
3. 5-Aminolevulinate => Porphobilinogen. Reaction R00036 (Bathy01g02350), as in step 4 of module M00121.
4. Porphobilinogen => Hydroxymethylbilane. Reaction R00084 (Bathy14g01900), as in step 5 of module M00121.
5. Hydroxymethylbilane => Uroporphyrinogen III. Reaction R03165 (Bathy07g03780), as in step 6 of module M00121.
6. Uroporphyrinogen III => Coproporphyrinogen III. Reaction R03197 (Bathy03g01110, Bathy06g01930, Bathy07g02300), as in step 7 of module M00121.
7. Coproporphyrinogen III => Coproporphyrin III. Coproporphyrinogen III + 3 Oxygen <=> Coproporphyrin III + 3 Hydrogen peroxide (R04178, EC 1.3.3.15). Catalysed by protoporphyrinogen/coproporphyrinogen III oxidase: Bathy05g03760.
